# 2-Oxocarboxylic acid metabolism - Natronorubrum bangense
KEGG pathway nbg01210
Organism: Natronorubrum bangense (Prokaryotes > Archaea > Methanobacteriota > Natronorubrum)
The steps and any description are KEGG's general ones. This genome's genes are matched to them by orthology.
Class: Pathway map

[Valine/isoleucine biosynthesis, pyruvate => valine / 2-oxobutanoate => isoleucine (module M00019, complete in this genome)]
Step 1: Pyruvate => (S)-2-Acetolactate. (S)-2-Acetolactate + CO2 <=> 2 Pyruvate (R00226, EC 2.2.1.6). Catalysed by acetolactate synthase I/II/III large subunit: ilvB (DV706_10285), DV706_17775; acetolactate synthase I/III small subunit: DV706_10290.
Step 2: (S)-2-Acetolactate <=> 3-Hydroxy-3-methyl-2-oxobutanoic acid (R05071, EC 1.1.1.86). Catalysed by ketol-acid reductoisomerase: DV706_10295.
Step 3: 3-Hydroxy-3-methyl-2-oxobutanoic acid => (R)-2,3-Dihydroxy-3-methylbutanoate. (R)-2,3-Dihydroxy-3-methylbutanoate + NADP+ <=> 3-Hydroxy-3-methyl-2-oxobutanoic acid + NADPH + H+ (R04440, EC 1.1.1.86). Catalysed by ketol-acid reductoisomerase: DV706_10295.
  Alternative to steps 2-3: (S)-2-Acetolactate => (R)-2,3-Dihydroxy-3-methylbutanoate. (R)-2,3-Dihydroxy-3-methylbutanoate + NADP+ <=> (S)-2-Acetolactate + NADPH + H+ (R04439, EC 1.1.1.86). Catalysed by ketol-acid reductoisomerase: DV706_10295.
Step 4: (R)-2,3-Dihydroxy-3-methylbutanoate => 3-Methyl-2-oxobutanoic acid. (R)-2,3-Dihydroxy-3-methylbutanoate <=> 3-Methyl-2-oxobutanoic acid + H2O (R04441, EC 4.2.1.9). Catalysed by dihydroxy-acid dehydratase: ilvD (DV706_15420).
Step 5: 3-Methyl-2-oxobutanoic acid <=> L-Valine. L-Valine + 2-Oxoglutarate <=> 3-Methyl-2-oxobutanoic acid + L-Glutamate (R01214, EC 2.6.1.42). Catalysed by branched-chain amino acid aminotransferase: DV706_01040, DV706_10875, DV706_16230.
Step 6: New starting compound: 2-Oxobutanoate => (S)-2-Aceto-2-hydroxybutanoate. Pyruvate + 2-Oxobutanoate <=> (S)-2-Aceto-2-hydroxybutanoate + CO2 (R08648, EC 2.2.1.6). Catalysed by acetolactate synthase I/II/III large subunit: ilvB, DV706_17775; acetolactate synthase I/III small subunit: DV706_10290.
Step 7: (S)-2-Aceto-2-hydroxybutanoate <=> (R)-3-Hydroxy-3-methyl-2-oxopentanoate (R05069, EC 1.1.1.86). Catalysed by ketol-acid reductoisomerase: DV706_10295.
Step 8: (R)-3-Hydroxy-3-methyl-2-oxopentanoate => (R)-2,3-Dihydroxy-3-methylpentanoate. (R)-2,3-Dihydroxy-3-methylpentanoate + NADP+ <=> (R)-3-Hydroxy-3-methyl-2-oxopentanoate + NADPH + H+ (R05068, EC 1.1.1.86). Catalysed by ketol-acid reductoisomerase: DV706_10295.
Step 9: (R)-2,3-Dihydroxy-3-methylpentanoate => (S)-3-Methyl-2-oxopentanoic acid. (R)-2,3-Dihydroxy-3-methylpentanoate <=> (S)-3-Methyl-2-oxopentanoic acid + H2O (R05070, EC 4.2.1.9). Catalysed by dihydroxy-acid dehydratase: ilvD.
Step 10: (S)-3-Methyl-2-oxopentanoic acid <=> L-Isoleucine. L-Isoleucine + 2-Oxoglutarate <=> (S)-3-Methyl-2-oxopentanoic acid + L-Glutamate (R02199, EC 2.6.1.42). Catalysed by branched-chain amino acid aminotransferase: DV706_01040, DV706_10875, DV706_16230.

[Citrate cycle, first carbon oxidation, oxaloacetate => 2-oxoglutarate (module M00010, complete in this genome)]
Step 1: Oxaloacetate + Acetyl-CoA => Citrate. Citrate + CoA <=> Acetyl-CoA + H2O + Oxaloacetate (R00351, EC 2.3.3.5). Catalysed by 2-methylcitrate synthase: DV706_09775.
Step 2: Citrate => Isocitrate. Citrate <=> cis-Aconitate + H2O (R01325, EC 4.2.1.3). Catalysed by aconitate hydratase A / 2-methylisocitrate dehydratase: acnA (DV706_13445). Then: Isocitrate <=> cis-Aconitate + H2O (R01900, EC 4.2.1.3). Catalysed by aconitate hydratase A / 2-methylisocitrate dehydratase: acnA. Alternatively: Citrate <=> Isocitrate (R01324, EC 4.2.1.3). Catalysed by aconitate hydratase A / 2-methylisocitrate dehydratase: acnA.
Step 3: Isocitrate => 2-Oxoglutarate. Isocitrate + NADP+ <=> Oxalosuccinate + NADPH + H+ (R01899, EC 1.1.1.42). Catalysed by isocitrate dehydrogenase: icd (DV706_08780). Then: Oxalosuccinate <=> 2-Oxoglutarate + CO2 (R00268, EC 1.1.1.42). Catalysed by isocitrate dehydrogenase: icd. Alternatively: Isocitrate + NADP+ <=> 2-Oxoglutarate + CO2 + NADPH + H+ (R00267, EC 1.1.1.42). Catalysed by isocitrate dehydrogenase: icd.

[Ornithine biosynthesis, mediated by LysW, glutamate => ornithine (module M00763, complete in this genome)]
Step 1: L-Glutamate => LysW-L-glutamate. L-Glutamate + alpha-Aminoadipate carrier protein LysW + ATP <=> LysW-L-glutamate + ADP + Orthophosphate (R10929, EC 6.3.2.60). Catalysed by glutamate---[amino group carrier protein] ligase: lysX (DV706_07690).
Step 2: LysW-L-glutamate => LysW-L-glutamyl 5-phosphate. LysW-L-glutamate + ATP <=> LysW-L-glutamyl 5-phosphate + ADP (R10930, EC 2.7.2.19). Catalysed by [amino group carrier protein]-L-2-aminoadipate/L-glutamate 6-kinase: DV706_07700.
Step 3: LysW-L-glutamyl 5-phosphate => LysW-L-glutamate 5-semialdehyde. LysW-L-glutamyl 5-phosphate + NADPH + H+ <=> LysW-L-glutamate 5-semialdehyde + NADP+ + Orthophosphate (R10931, EC 1.2.1.106). Catalysed by [amino group carrier protein]-6-phospho-L-2-aminoadipate/5-phospho-L-glutamate reductase: DV706_07695.
Step 4: LysW-L-glutamate 5-semialdehyde => LysW-L-ornithine. LysW-L-glutamate 5-semialdehyde + L-Glutamate <=> LysW-L-ornithine + 2-Oxoglutarate (R10932, EC 2.6.1.-). Catalysed by [amino-group carrier protein]-gamma-(L-lysyl/L-ornithyl)-L-glutamate aminotransferase: DV706_07705.
Step 5: LysW-L-ornithine => L-Ornithine. LysW-L-ornithine + H2O <=> L-Ornithine + alpha-Aminoadipate carrier protein LysW (R10933, EC 3.5.1.132). Catalysed by [amino group carrier protein]-lysine/ornithine hydrolase: DV706_07710.

[Isoleucine biosynthesis, pyruvate => 2-oxobutanoate (module M00535, complete in this genome)]
Step 1: Pyruvate => (R)-2-Methylmalate. Acetyl-CoA + Pyruvate + H2O <=> (R)-2-Methylmalate + CoA (R07399, EC 2.3.3.21). Catalysed by (R)-citramalate synthase: DV706_11765.
Step 2: (R)-2-Methylmalate => 2-Methylmaleate. (R)-2-Methylmalate <=> 2-Methylmaleate + H2O (R03896, EC 4.2.1.35). Catalysed by 3-isopropylmalate/(R)-2-methylmalate dehydratase large subunit: leuC (DV706_10305); 3-isopropylmalate/(R)-2-methylmalate dehydratase small subunit: leuD (DV706_10310).
Step 3: 2-Methylmaleate => D-erythro-3-Methylmalate. 2-Methylmaleate + H2O <=> D-erythro-3-Methylmalate (R03898, EC 4.2.1.35). Catalysed by 3-isopropylmalate/(R)-2-methylmalate dehydratase large subunit: leuC; 3-isopropylmalate/(R)-2-methylmalate dehydratase small subunit: leuD.
Step 4: D-erythro-3-Methylmalate => 2-Oxobutanoate. 2-Oxobutanoate + CO2 + NADH + H+ <=> D-erythro-3-Methylmalate + NAD+ (R00994, EC 1.1.1.85). Catalysed by 3-isopropylmalate dehydrogenase: DV706_10335.

[Leucine biosynthesis, 2-oxoisovalerate => 2-oxoisocaproate (module M00432, complete in this genome)]
Step 1: 3-Methyl-2-oxobutanoic acid + Acetyl-CoA => alpha-Isopropylmalate. alpha-Isopropylmalate + CoA <=> Acetyl-CoA + 3-Methyl-2-oxobutanoic acid + H2O (R01213, EC 2.3.3.13). Catalysed by 2-isopropylmalate synthase: DV706_10280.
Step 2: alpha-Isopropylmalate => (2R,3S)-3-Isopropylmalate. alpha-Isopropylmalate <=> 2-Isopropylmaleate + H2O (R03968, EC 4.2.1.33). Catalysed by 3-isopropylmalate/(R)-2-methylmalate dehydratase large subunit: leuC; 3-isopropylmalate/(R)-2-methylmalate dehydratase small subunit: leuD. Then: (2R,3S)-3-Isopropylmalate <=> 2-Isopropylmaleate + H2O (R04001, EC 4.2.1.33). Catalysed by 3-isopropylmalate/(R)-2-methylmalate dehydratase large subunit: leuC; 3-isopropylmalate/(R)-2-methylmalate dehydratase small subunit: leuD.
Step 3: (2R,3S)-3-Isopropylmalate => 4-Methyl-2-oxopentanoate. (2R,3S)-3-Isopropylmalate + NAD+ <=> (2S)-2-Isopropyl-3-oxosuccinate + NADH + H+ (R04426, EC 1.1.1.85). Catalysed by 3-isopropylmalate dehydrogenase: DV706_10335. Then: 4-Methyl-2-oxopentanoate + CO2 <=> (2S)-2-Isopropyl-3-oxosuccinate (R01652). Non-enzymatic.

[Lysine biosynthesis, mediated by LysW, 2-aminoadipate => lysine (module M00031, partly present)]
Step 1: L-2-Aminoadipate => LysW-gamma-L-alpha-aminoadipate. Reaction R09775. No gene is listed for this step.
Step 2: LysW-gamma-L-alpha-aminoadipate => LysW-gamma-L-alpha-aminoadipyl 6-phosphate. LysW-gamma-L-alpha-aminoadipate + ATP <=> LysW-gamma-L-alpha-aminoadipyl 6-phosphate + ADP (R09776, EC 2.7.2.17). Catalysed by [amino group carrier protein]-L-2-aminoadipate/L-glutamate 6-kinase: DV706_07700.
Step 3: LysW-gamma-L-alpha-aminoadipyl 6-phosphate => LysW-gamma-L-alpha-aminoadipate 6-semialdehyde. LysW-gamma-L-alpha-aminoadipyl 6-phosphate + NADPH + H+ <=> LysW-gamma-L-alpha-aminoadipate 6-semialdehyde + NADP+ + Orthophosphate (R09777, EC 1.2.1.103). Catalysed by [amino group carrier protein]-6-phospho-L-2-aminoadipate/5-phospho-L-glutamate reductase: DV706_07695.
Step 4: LysW-gamma-L-alpha-aminoadipate 6-semialdehyde => LysW-gamma-L-lysine. LysW-gamma-L-alpha-aminoadipate 6-semialdehyde + L-Glutamate <=> LysW-gamma-L-lysine + 2-Oxoglutarate (R09778, EC 2.6.1.118). Catalysed by [amino-group carrier protein]-gamma-(L-lysyl/L-ornithyl)-L-glutamate aminotransferase: DV706_07705.
Step 5: LysW-gamma-L-lysine => L-Lysine. LysW-gamma-L-lysine + H2O <=> L-Lysine + alpha-Aminoadipate carrier protein LysW (R09779, EC 3.5.1.130). Catalysed by [amino group carrier protein]-lysine/ornithine hydrolase: DV706_07710.

[Ectoine biosynthesis, aspartate => ectoine (module M00033, partly present)]
Step 1: L-Aspartate => 4-Phospho-L-aspartate. ATP + L-Aspartate <=> ADP + 4-Phospho-L-aspartate (R00480, EC 2.7.2.4). Catalysed by aspartate kinase: DV706_06945.
Step 2: 4-Phospho-L-aspartate => L-Aspartate 4-semialdehyde. L-Aspartate 4-semialdehyde + Orthophosphate + NADP+ <=> 4-Phospho-L-aspartate + NADPH + H+ (R02291, EC 1.2.1.11). Catalysed by aspartate-semialdehyde dehydrogenase: asd (DV706_14545).
Step 3: L-Aspartate 4-semialdehyde => L-2,4-Diaminobutanoate. L-Glutamate + L-Aspartate 4-semialdehyde <=> 2-Oxoglutarate + L-2,4-Diaminobutanoate (R06977, EC 2.6.1.76). Catalysed by diaminobutyrate-2-oxoglutarate transaminase: DV706_05300, DV706_10665.
Step 4: L-2,4-Diaminobutanoate => N(gamma)-Acetyldiaminobutyrate. Reaction R06978. No gene is listed for this step.
Step 5: N(gamma)-Acetyldiaminobutyrate => Ectoine. Reaction R06979. No gene is listed for this step.

[Further reactions]
  N-Acetylornithine => L-Ornithine. N-Acetylornithine + H2O <=> Acetate + L-Ornithine (R00669, EC 3.5.1.16). Catalysed by acetylornithine deacetylase: DV706_04815, DV706_07000, DV706_07020.
  Links 2-Oxoglutarate + L-Phenylalanine and L-Glutamate + Phenylpyruvate. L-Phenylalanine + 2-Oxoglutarate <=> Phenylpyruvate + L-Glutamate (R00694, EC 2.6.1.1). Catalysed by aspartate aminotransferase: DV706_02390, DV706_11175, DV706_14360.
  Links 2-Oxoglutarate + L-Tyrosine and L-Glutamate + 3-(4-Hydroxyphenyl)pyruvate. L-Tyrosine + 2-Oxoglutarate <=> 3-(4-Hydroxyphenyl)pyruvate + L-Glutamate (R00734, EC 2.6.1.1). Catalysed by aspartate aminotransferase: DV706_02390, DV706_11175, DV706_14360.
  2-Oxoglutarate => Succinyl-CoA. 2 Reduced ferredoxin + Succinyl-CoA + CO2 + 2 H+ <=> 2 Oxidized ferredoxin + 2-Oxoglutarate + CoA (R01197, EC 1.2.7.11, 1.2.7.3). Catalysed by 2-oxoglutarate/2-oxoacid ferredoxin oxidoreductase subunit alpha: DV706_14375; 2-oxoglutarate/2-oxoacid ferredoxin oxidoreductase subunit beta: DV706_14370.
  2-Oxoglutarate => Succinyl-CoA. 2-Oxoglutarate + CoA + NAD+ <=> Succinyl-CoA + CO2 + NADH + H+ (R08549, EC 1.2.1.105). Catalysed by dihydrolipoyl dehydrogenase: lpdA (DV706_06270).
  2-Oxoadipate => Glutaryl-CoA. 2-Oxoadipate + CoA + NAD+ <=> Glutaryl-CoA + CO2 + NADH + H+ (R01933, EC 1.2.1.-). Catalysed by dihydrolipoyl dehydrogenase: lpdA.
  Pyruvate => Acetyl-CoA. Pyruvate + CoA + NAD+ <=> Acetyl-CoA + CO2 + NADH + H+ (R00209, EC 1.2.1.104). Catalysed by pyruvate dehydrogenase E1 component subunit alpha: pdhA (DV706_06285), pdhA (DV706_09860); pyruvate dehydrogenase E1 component subunit beta: DV706_06280; dihydrolipoyl dehydrogenase: lpdA; pyruvate dehydrogenase E2 component (dihydrolipoyllysine-residue acetyltransferase): DV706_06275.
  Pyruvate => Acetyl-CoA. 2 Reduced ferredoxin + Acetyl-CoA + CO2 + 2 H+ <=> 2 Oxidized ferredoxin + Pyruvate + CoA (R01196, EC 1.2.7.1, 1.2.7.11). Catalysed by pyruvate ferredoxin oxidoreductase alpha subunit: DV706_12430; pyruvate ferredoxin oxidoreductase beta subunit: DV706_12435; 2-oxoglutarate/2-oxoacid ferredoxin oxidoreductase subunit alpha: DV706_14375; 2-oxoglutarate/2-oxoacid ferredoxin oxidoreductase subunit beta: DV706_14370.
  3-Methyl-2-oxobutanoic acid => 2-Methylpropanoyl-CoA. 3-Methyl-2-oxobutanoic acid + CoA + NAD+ <=> 2-Methylpropanoyl-CoA + CO2 + NADH + H+ (R01210, EC 1.2.1.25). Catalysed by dihydrolipoyl dehydrogenase: lpdA.
  2-Oxobutanoate => Propanoyl-CoA. 2 Oxidized ferredoxin + 2-Oxobutanoate + CoA <=> 2 Reduced ferredoxin + Propanoyl-CoA + CO2 + 2 H+ (R01199, EC 1.2.7.1). Catalysed by pyruvate ferredoxin oxidoreductase alpha subunit: DV706_12430; pyruvate ferredoxin oxidoreductase beta subunit: DV706_12435.
  2-Oxobutanoate <=> (S)-2-Aminobutanoate. (S)-2-Aminobutanoate + 2-Oxoglutarate <=> 2-Oxobutanoate + L-Glutamate (R10991, EC 2.6.1.42). Catalysed by branched-chain amino acid aminotransferase: DV706_01040, DV706_10875, DV706_16230.
  (S)-3-Methyl-2-oxopentanoic acid => (S)-2-Methylbutanoyl-CoA. (S)-3-Methyl-2-oxopentanoic acid + CoA + NAD+ <=> (S)-2-Methylbutanoyl-CoA + CO2 + NADH + H+ (R03171, EC 1.2.1.25). Catalysed by dihydrolipoyl dehydrogenase: lpdA.
  Oxaloacetate <=> L-Aspartate. L-Aspartate + 2-Oxoglutarate <=> Oxaloacetate + L-Glutamate (R00355, EC 2.6.1.1). Catalysed by aspartate aminotransferase: DV706_02390, DV706_11175, DV706_14360.
  alpha-Isopropylmalate => (2R,3S)-3-Isopropylmalate. (2R,3S)-3-Isopropylmalate <=> alpha-Isopropylmalate (R10170, EC 4.2.1.33). Catalysed by 3-isopropylmalate/(R)-2-methylmalate dehydratase large subunit: leuC; 3-isopropylmalate/(R)-2-methylmalate dehydratase small subunit: leuD.
  (2R,3S)-3-Isopropylmalate => 4-Methyl-2-oxopentanoate. (2R,3S)-3-Isopropylmalate + NAD+ <=> 4-Methyl-2-oxopentanoate + CO2 + NADH + H+ (R10052, EC 1.1.1.85). Catalysed by 3-isopropylmalate dehydrogenase: DV706_10335.
  4-Methyl-2-oxopentanoate <=> L-Leucine. L-Leucine + 2-Oxoglutarate <=> 4-Methyl-2-oxopentanoate + L-Glutamate (R01090, EC 2.6.1.42). Catalysed by branched-chain amino acid aminotransferase: DV706_01040, DV706_10875, DV706_16230.
  4-Methyl-2-oxopentanoate => 3-Methylbutanoyl-CoA. 4-Methyl-2-oxopentanoate + CoA + NAD+ <=> 3-Methylbutanoyl-CoA + CO2 + NADH + H+ (R01651, EC 1.2.1.25). Catalysed by dihydrolipoyl dehydrogenase: lpdA.
  L-Alanine <=> Pyruvate. L-Alanine + Glyoxylate <=> Pyruvate + Glycine (R00369, EC 2.6.1.44). Catalysed by alanine-glyoxylate transaminase / serine-glyoxylate transaminase / serine-pyruvate transaminase: DV706_14615.
  2-(2'-Methylthio)ethylmalic acid <=> 3-(2'-Methylthio)ethylmalic acid (R08620, EC 4.2.1.170). Catalysed by 3-isopropylmalate/(R)-2-methylmalate dehydratase large subunit: leuC.
  Links 2-Oxo-5-methylthiopentanoic acid and Homomethionine. 2-Oxo-5-methylthiopentanoic acid + L-Amino acid <=> Homomethionine + 2-Oxo acid (R08622, EC 2.6.1.-). Catalysed by branched-chain amino acid aminotransferase: DV706_01040, DV706_10875, DV706_16230.
  2-(3'-Methylthio)propylmalic acid <=> 3-(3'-Methylthio)propylmalic acid (R08624, EC 4.2.1.170). Catalysed by 3-isopropylmalate/(R)-2-methylmalate dehydratase large subunit: leuC.
  Links 2-Oxo-6-methylthiohexanoic acid and Dihomomethionine. 2-Oxo-6-methylthiohexanoic acid + L-Amino acid <=> Dihomomethionine + 2-Oxo acid (R08626, EC 2.6.1.-). Catalysed by branched-chain amino acid aminotransferase: DV706_01040, DV706_10875, DV706_16230.
  2-(4'-Methylthio)butylmalic acid <=> 3-(4'-Methylthio)butylmalic acid (R08628, EC 4.2.1.170). Catalysed by 3-isopropylmalate/(R)-2-methylmalate dehydratase large subunit: leuC.
  2-(5'-Methylthio)pentylmalic acid <=> 3-(5'-Methylthio)pentylmalic acid (R08634, EC 4.2.1.170). Catalysed by 3-isopropylmalate/(R)-2-methylmalate dehydratase large subunit: leuC.
  2-(6'-Methylthio)hexylmalic acid <=> 3-(6'-Methylthio)hexylmalic acid (R08641, EC 4.2.1.170). Catalysed by 3-isopropylmalate/(R)-2-methylmalate dehydratase large subunit: leuC.
  2-(7'-Methylthio)heptylmalic acid <=> 3-(7'-Methylthio)heptylmalic acid (R08645, EC 4.2.1.170). Catalysed by 3-isopropylmalate/(R)-2-methylmalate dehydratase large subunit: leuC.

[Modules complete in this genome]
  Valine/isoleucine biosynthesis, pyruvate => valine / 2-oxobutanoate => isoleucine (M00019)
  Citrate cycle, first carbon oxidation, oxaloacetate => 2-oxoglutarate (M00010)
  Citrate cycle, second carbon oxidation, 2-oxoglutarate => oxaloacetate (M00011)
  Ornithine biosynthesis, mediated by LysW, glutamate => ornithine (M00763)
  Isoleucine biosynthesis, pyruvate => 2-oxobutanoate (M00535)
  Leucine biosynthesis, 2-oxoisovalerate => 2-oxoisocaproate (M00432)
  Pyruvate oxidation, pyruvate => acetyl-CoA (M00307)
